Organism: Homo sapiens
Category: Metabolite Pathway / Metabolic

Description:
A triglyceride (TG, triacylglycerol, TAG, or triacylglyceride) is an ester derived from glycerol and three fatty acids. Triglycerides are the main constituents of body fat in humans and other animals, as well as vegetable fat. They are also present in the blood to enable the bidirectional transference of adipose fat and blood glucose from the liver, and are a major component of human skin oils. (Wikipedia) De novo biosynthesis of triglycerides is also known as the phosphatidic acid pathway, and it is mainly associated with the liver and adipose tissue. All membrane-localized enzymes are coloured dark green in the image. First, dihydroxyacetone phosphate (or glycerone phosphate) from glycolysis is used by the cytosolic enzyme glycerol-3-phosphate dehydrogenase [NAD(+)] to synthesize sn-glycerol 3-phosphate. Second, the mitochondrial outer membrane enzyme glycerol-3-phosphate acyltransferase esterifies an acyl-group to the sn-1 position of sn-glycerol 3-phosphate to form 1-acyl-sn-glycerol 3-phosphate (lysophosphatidic acid or LPA). The next three steps are localized to the endoplasmic reticulum membrane. The enzyme 1-acyl-sn-glycerol-3-phosphate acyltransferase converts LPA into phosphatidic acid (1,2-diacyl-sn-glycerol 3-phosphate) by esterifying an acyl-group to the sn-2 position of the glycerol backbone. Next, magnesium-dependent phosphatidate phosphatase catalyzes the conversion of phosphatidic acid into diacylglycerol. Last, the enzyme diacylglycerol O-acyltransferase synthesizes triacylglycerol from diacylglycerol and a fatty acyl-CoA.

Reactions and transport:
1. NADH + Dihydroxyacetone phosphate + Hydrogen Ion => NAD + Glycerol 3-phosphate; catalysed by Glycerol-3-phosphate dehydrogenase [NAD(+)], cytoplasmic (GPD1)
2. alpha-Linolenoyl-CoA + Glycerol 3-phosphate => Coenzyme A + LPA(18:3(9Z,12Z,15Z)/0:0); catalysed by Glycerol-3-phosphate acyltransferase 1, mitochondrial (GPAM)
3. LPA(18:3(9Z,12Z,15Z)/0:0) + Docosadienoyl-CoA => Coenzyme A + PA(18:3(9Z,12Z,15Z)/22:2(13Z,16Z)); catalysed by 1-acyl-sn-glycerol-3-phosphate acyltransferase alpha (AGPAT1)
4. Water + PA(18:3(9Z,12Z,15Z)/22:2(13Z,16Z)) => DG(18:3(9Z,12Z,15Z)/22:2(13Z,16Z)/0:0) + Phosphate; catalysed by Phosphatidate phosphatase LPIN1 (LPIN1)
5. DG(18:3(9Z,12Z,15Z)/22:2(13Z,16Z)/0:0) + Eicosatetraenoyl-CoA => Coenzyme A + TG(18:3(9Z,12Z,15Z)/22:2(13Z,16Z)/20:4(8Z,11Z,14Z,17Z)); catalysed by Diacylglycerol O-acyltransferase 1 (DGAT1)

Linked pathways:
Glycolysis via Dihydroxyacetone phosphate

Proteins:
Glycerol-3-phosphate acyltransferase 1, mitochondrial (GPAM, Q9HCL2); Glycerol-3-phosphate dehydrogenase [NAD(+)], cytoplasmic (GPD1, P21695); 1-acyl-sn-glycerol-3-phosphate acyltransferase alpha (AGPAT1, Q99943); Diacylglycerol O-acyltransferase 1 (DGAT1, O75907); Phosphatidate phosphatase LPIN1 (LPIN1, Q14693)

Metabolites:
Coenzyme A; DG(18:3(9Z,12Z,15Z)/22:2(13Z,16Z)/0:0); Dihydroxyacetone phosphate; Docosadienoyl-CoA; Eicosatetraenoyl-CoA; Glycerol 3-phosphate; Hydrogen Ion; LPA(18:3(9Z,12Z,15Z)/0:0); NAD; NADH; PA(18:3(9Z,12Z,15Z)/22:2(13Z,16Z)); Phosphate; TG(18:3(9Z,12Z,15Z)/22:2(13Z,16Z)/20:4(8Z,11Z,14Z,17Z)); Water; alpha-Linolenoyl-CoA

References:
PMID 18238778, PMID 21873652, PMID 16214399, PMID 8944226, PMID 24549054, PMID 7772607, PMID 14702039, PMID 17974005

Pathway: De Novo Triacylglycerol Biosynthesis TG(18:3(9Z,12Z,15Z)/22:2(13Z,16Z)/20:4(8Z,11Z,14Z,17Z)) (SMP0025718, PW026593)